One subsystem of AGORA2 Klebsiella pneumoniae UHKPC09, a genome-scale metabolic model of Klebsiella pneumoniae UHKPC09, version 2.01: 494 reactions (part 2 of 2).
Reactions are grouped by the subsystem they have in other AGORA2 strains.

246. Glycylproline diffusion extracellular to periplasm
   Glycylproline [extracellular] ⇌ Glycylproline [periplasm]

247. Glycyl-L-proline transport via ABC system, periplasmatic
   ATP [cytoplasm] + Glycylproline [periplasm] + H2O [cytoplasm] → ADP [cytoplasm] + Glycylproline [cytoplasm] + H+ [cytoplasm] + phosphate [cytoplasm]

248. Glycyl-L-tyrosine diffusion extracellular to periplasm
   Glycyl-L-tyrosine [extracellular] ⇌ Glycyl-L-tyrosine [periplasm]

249. Glycyl-L-tyrosine transport via ABC system, periplasmatic
   ATP [cytoplasm] + Glycyl-L-tyrosine [periplasm] + H2O [cytoplasm] → ADP [cytoplasm] + Glycyl-L-tyrosine [cytoplasm] + H+ [cytoplasm] + phosphate [cytoplasm]

250. Glycine diffusion extracellular to periplasm
   Glycine [extracellular] ⇌ Glycine [periplasm]

251. Glycine Reversible Transport via Proton Symport, periplasmatic
   Glycine [periplasm] + H+ [periplasm] ⇌ Glycine [cytoplasm] + H+ [cytoplasm]

252. Guanosine diffusion extracellular to periplasm
   Guanosine [extracellular] ⇌ Guanosine [periplasm]

253. Guanosine Transport in via Proton Symport Reversible, periplasmatic
   Guanosine [periplasm] + H+ [periplasm] ⇌ Guanosine [cytoplasm] + H+ [cytoplasm]

254. Water diffusion extracellular to periplasm
   H2O [extracellular] ⇌ H2O [periplasm]

255. H2O Transport via Diffusion, periplasmatic
   H2O [periplasm] ⇌ H2O [cytoplasm]

256. hydrogen transport, periplasmatic
   Hydrogen [cytoplasm] ⇌ Hydrogen [periplasm]

257. Hydrogen diffusion extracellular to periplasm
   Hydrogen [extracellular] ⇌ Hydrogen [periplasm]

258. Hexadecanoate (n-C16:0) diffusion extracellular to periplasm
   Hexadecanoate (n-C16:0) [extracellular] ⇌ Hexadecanoate (n-C16:0) [periplasm]

259. Hexadecanoate transport via proton symport, periplasmatic
   H+ [periplasm] + Hexadecanoate (n-C16:0) [periplasm] → H+ [cytoplasm] + Hexadecanoate (n-C16:0) [cytoplasm]

260. hexanesulfonate diffusion extracellular to periplasm
   hexanesulfonate [extracellular] ⇌ hexanesulfonate [periplasm]

261. hexanesulfonate transport via ABC system, periplasmatic
   ATP [cytoplasm] + H2O [cytoplasm] + hexanesulfonate [periplasm] → ADP [cytoplasm] + H+ [cytoplasm] + hexanesulfonate [cytoplasm] + phosphate [cytoplasm]

262. Mercury (Hg+2) ABC transporter, periplasmatic
   ATP [cytoplasm] + H2O [cytoplasm] + Hg2+ [cytoplasm] → ADP [cytoplasm] + H+ [cytoplasm] + Hg2+ [periplasm] + phosphate [cytoplasm]

263. Hg2+ diffusion extracellular to periplasm
   Hg2+ [extracellular] ⇌ Hg2+ [periplasm]

264. L-histidine diffusion extracellular to periplasm
   L-histidine [extracellular] ⇌ L-histidine [periplasm]

265. Transport of L-Histidine by Y+ Transporter, periplasmatic
   L-histidine [cytoplasm] ⇌ L-histidine [periplasm]

266. L-histidine transport via ABC system, periplasmatic, EC 3.6.3.21
   ATP [cytoplasm] + H2O [cytoplasm] + L-histidine [periplasm] → ADP [cytoplasm] + H+ [cytoplasm] + L-histidine [cytoplasm] + phosphate [cytoplasm]

267. L histidine transport in via proton symport, periplasmatic
   H+ [periplasm] + L-histidine [periplasm] → H+ [cytoplasm] + L-histidine [cytoplasm]

268. Hypoxanthine diffusion extracellular to periplasm
   Hypoxanthine [extracellular] ⇌ Hypoxanthine [periplasm]

269. Hypoxanthine transport irreversible, periplasmatic
   Hypoxanthine [periplasm] → Hypoxanthine [cytoplasm]

270. proton diffusion extracellular to periplasm
   H+ [extracellular] ⇌ H+ [periplasm]

271. L-isoleucine diffusion extracellular to periplasm
   L-isoleucine [extracellular] ⇌ L-isoleucine [periplasm]

272. L-isoleucine transport via ABC system, periplasmatic
   ATP [cytoplasm] + H2O [cytoplasm] + L-isoleucine [periplasm] → ADP [cytoplasm] + H+ [cytoplasm] + L-isoleucine [cytoplasm] + phosphate [cytoplasm]

273. L-isoleucine reversible transport via proton symport, periplasmatic
   H+ [periplasm] + L-isoleucine [periplasm] ⇌ H+ [cytoplasm] + L-isoleucine [cytoplasm]

274. Transport of L-Isoleucine  via Sodium Symport, periplasmatic
   L-isoleucine [periplasm] + Sodium [periplasm] → L-isoleucine [cytoplasm] + Sodium [cytoplasm]

275. myo-inositol diffusion extracellular to periplasm
   myo-inositol [extracellular] ⇌ myo-inositol [periplasm]

276. Transport of Inositol via Proton Symport, periplasmatic
   H+ [periplasm] + myo-inositol [periplasm] ⇌ H+ [cytoplasm] + myo-inositol [cytoplasm]

277. Inosine diffusion extracellular to periplasm
   Inosine [extracellular] ⇌ Inosine [periplasm]

278. Inosine Transport in via Proton Symport, Reversible, periplasmatic
   H+ [periplasm] + Inosine [periplasm] ⇌ H+ [cytoplasm] + Inosine [cytoplasm]

279. Isethionic acid diffusion extracellular to periplasm
   Isethionic acid [extracellular] ⇌ Isethionic acid [periplasm]

280. isethionate transport via ABC system, periplasmatic
   ATP [cytoplasm] + H2O [cytoplasm] + Isethionic acid [periplasm] → ADP [cytoplasm] + H+ [cytoplasm] + Isethionic acid [cytoplasm] + phosphate [cytoplasm]

281. Isoniazid diffusion extracellular to periplasm
   Isoniazid [extracellular] ⇌ Isoniazid [periplasm]

282. Isoniazid permease, periplasmatic
   Isoniazid [periplasm] ⇌ Isoniazid [cytoplasm]

283. Kestopentaose (4 fru, 1 glc inulin-type fructo-oligosaccharide) diffusion extracellular to periplasm
   Kestopentaose (4 fru, 1 glc inulin-type fructo-oligosaccharide) [extracellular] ⇌ Kestopentaose (4 fru, 1 glc inulin-type fructo-oligosaccharide) [periplasm]

284. Kestotetraose (3 fru, 1 glc inulin-type fructo-oligosaccharide) diffusion extracellular to periplasm
   Kestotetraose (3 fru, 1 glc inulin-type fructo-oligosaccharide) [extracellular] ⇌ Kestotetraose (3 fru, 1 glc inulin-type fructo-oligosaccharide) [periplasm]

285. Kestose (2 fru, 1 glc inulin-type fructo-oligosaccharide) diffusion extracellular to periplasm
   Kestose (2 fru, 1 glc inulin-type fructo-oligosaccharide) [extracellular] ⇌ Kestose (2 fru, 1 glc inulin-type fructo-oligosaccharide) [periplasm]

286. potassium diffusion extracellular to periplasm
   potassium [extracellular] ⇌ potassium [periplasm]

287. potassium transport via uniport reversible (facilitated diffusion), periplasmatic
   potassium [periplasm] ⇌ potassium [cytoplasm]

288. potassium proton antiporter irreversible, periplasmatic
   H+ [periplasm] + potassium [cytoplasm] → H+ [cytoplasm] + potassium [periplasm]

289. Lactulose diffusion extracellular to periplasm
   Lactulose [extracellular] ⇌ Lactulose [periplasm]

290. Lactulose transport via proton symport, periplasmatic
   H+ [periplasm] + Lactulose [periplasm] ⇌ H+ [cytoplasm] + Lactulose [cytoplasm]

291. D-lactate diffusion extracellular to periplasm
   D-lactate [extracellular] ⇌ D-lactate [periplasm]

292. D-Lactate Transport via Proton Symport, periplasmatic
   H+ [periplasm] + D-lactate [periplasm] ⇌ H+ [cytoplasm] + D-lactate [cytoplasm]

293. L-lactate diffusion extracellular to periplasm
   L-lactate [extracellular] ⇌ L-lactate [periplasm]

294. L-Lactate Reversible Transport via Proton Symport, periplasmatic
   H+ [periplasm] + L-lactate [periplasm] ⇌ H+ [cytoplasm] + L-lactate [cytoplasm]

295. Lactose diffusion extracellular to periplasm
   Lactose [extracellular] ⇌ Lactose [periplasm]

296. lactose transport via ABC system (import), periplasmatic
   ATP [cytoplasm] + H2O [cytoplasm] + Lactose [periplasm] → ADP [cytoplasm] + H+ [cytoplasm] + Lactose [cytoplasm] + phosphate [cytoplasm]

297. Lactose transport via proton symport, periplasmatic
   H+ [periplasm] + Lactose [periplasm] ⇌ H+ [cytoplasm] + Lactose [cytoplasm]

298. L-cysteate(1-) diffusion extracellular to periplasm
   L-cysteate(1-) [extracellular] ⇌ L-cysteate(1-) [periplasm]

299. L-cysteate transport via ABC system, periplasmatic
   L-cysteate(1-) [periplasm] + ATP [cytoplasm] + H2O [cytoplasm] → L-cysteate(1-) [cytoplasm] + ADP [cytoplasm] + H+ [cytoplasm] + phosphate [cytoplasm]

300. L-leucine diffusion extracellular to periplasm
   L-leucine [extracellular] ⇌ L-leucine [periplasm]

301. L-leucine transport via ABC system, periplasmatic
   ATP [cytoplasm] + H2O [cytoplasm] + L-leucine [periplasm] → ADP [cytoplasm] + H+ [cytoplasm] + L-leucine [cytoplasm] + phosphate [cytoplasm]

302. L-leucine reversible transport via proton symport, periplasmatic
   H+ [periplasm] + L-leucine [periplasm] ⇌ H+ [cytoplasm] + L-leucine [cytoplasm]

303. Transport of L-Leucine via Sodium Symport, periplasmatic
   L-leucine [periplasm] + Sodium [periplasm] → L-leucine [cytoplasm] + Sodium [cytoplasm]

304. Glycodeoxycholic Acid diffusion extracellular to periplasm
   Glycodeoxycholic Acid [extracellular] ⇌ Glycodeoxycholic Acid [periplasm]

305. Maltohexaose diffusion extracellular to periplasm
   Maltohexaose [extracellular] ⇌ Maltohexaose [periplasm]

306. maltohexaose transport via ABC system, periplasmatic
   ATP [cytoplasm] + H2O [cytoplasm] + Maltohexaose [periplasm] → ADP [cytoplasm] + H+ [cytoplasm] + Maltohexaose [cytoplasm] + phosphate [cytoplasm]

307. maltotriose diffusion extracellular to periplasm
   maltotriose [extracellular] ⇌ maltotriose [periplasm]

308. Maltotriose transport via ABC system, periplasmatic, EC 3.6.3
   ATP [cytoplasm] + H2O [cytoplasm] + maltotriose [periplasm] → ADP [cytoplasm] + H+ [cytoplasm] + maltotriose [cytoplasm] + phosphate [cytoplasm]

309. Maltose diffusion extracellular to periplasm
   Maltose [extracellular] ⇌ Maltose [periplasm]

310. maltose transport via ABC system, periplasmatic, EC 3.6.3.19
   ATP [cytoplasm] + H2O [cytoplasm] + Maltose [periplasm] → ADP [cytoplasm] + H+ [cytoplasm] + Maltose [cytoplasm] + phosphate [cytoplasm]

311. maltose transport via PEP:Pyr PTS, periplasmatic
   Maltose [periplasm] + Phosphoenolpyruvate [cytoplasm] → Maltose 6-phosphate [cytoplasm] + Pyruvate [cytoplasm]

312. (S)-malate(2-) diffusion extracellular to periplasm
   L-malate [extracellular] ⇌ L-malate [periplasm]

313. na1[c]/malate symporter, periplasmatic
   L-malate [periplasm] + Sodium [periplasm] ⇌ L-malate [cytoplasm] + Sodium [cytoplasm]

314. L-malate reversible transport via proton symport, periplasmatic
   H+ [periplasm] + L-malate [periplasm] ⇌ H+ [cytoplasm] + L-malate [cytoplasm]

315. Malate transport via proton symport (2 H), periplasmatic
   2 H+ [periplasm] + L-malate [periplasm] → 2 H+ [cytoplasm] + L-malate [cytoplasm]

316. D-Mannose 6-phosphate diffusion extracellular to periplasm
   D-Mannose 6-phosphate [extracellular] ⇌ D-Mannose 6-phosphate [periplasm]

317. Mannose-6-phosphate transport via phosphate antiport, periplasmatic
   D-Mannose 6-phosphate [periplasm] + 2 phosphate [cytoplasm] → D-Mannose 6-phosphate [cytoplasm] + 2 phosphate [periplasm]

318. mannotriose (beta-1,4) diffusion extracellular to periplasm
   mannotriose (beta-1,4) [extracellular] ⇌ mannotriose (beta-1,4) [periplasm]

319. mannotriose transport via ABC transporter, periplasmatic
   ATP [cytoplasm] + H2O [cytoplasm] + mannotriose (beta-1,4) [periplasm] → ADP [cytoplasm] + H+ [cytoplasm] + mannotriose (beta-1,4) [cytoplasm] + phosphate [cytoplasm]

320. D-Mannose diffusion extracellular to periplasm
   D-Mannose [extracellular] ⇌ D-Mannose [periplasm]

321. mannose transport via ABC transporter, periplasmatic
   ATP [cytoplasm] + H2O [cytoplasm] + D-Mannose [periplasm] → ADP [cytoplasm] + H+ [cytoplasm] + D-Mannose [cytoplasm] + phosphate [cytoplasm]

322. D-mannose transport via PEP:Pyr PTS, periplasmatic
   D-Mannose [periplasm] + Phosphoenolpyruvate [cytoplasm] → D-Mannose 6-phosphate [cytoplasm] + Pyruvate [cytoplasm]

323. Melibiose diffusion extracellular to periplasm
   Melibiose [extracellular] ⇌ Melibiose [periplasm]

324. melibiose transport via ABC system (import), periplasmatic
   ATP [cytoplasm] + H2O [cytoplasm] + Melibiose [periplasm] → ADP [cytoplasm] + H+ [cytoplasm] + Melibiose [cytoplasm] + phosphate [cytoplasm]

325. Melibiose transport in via symport, reversible, periplasmatic
   H+ [periplasm] + Melibiose [periplasm] ⇌ H+ [cytoplasm] + Melibiose [cytoplasm]

326. methanol diffusion extracellular to periplasm
   methanol [extracellular] ⇌ methanol [periplasm]

327. Methanol Diffusion, periplasmatic
   methanol [periplasm] ⇌ methanol [cytoplasm]

328. L-methionyl-L-alanine diffusion extracellular to periplasm
   L-methionyl-L-alanine [extracellular] ⇌ L-methionyl-L-alanine [periplasm]

329. L-methionyl-L-alanine transport via ABC system, periplasmatic
   ATP [cytoplasm] + H2O [cytoplasm] + L-methionyl-L-alanine [periplasm] → ADP [cytoplasm] + H+ [cytoplasm] + L-methionyl-L-alanine [cytoplasm] + phosphate [cytoplasm]

330. L-methionine-R-sulfoxide diffusion extracellular to periplasm
   L-methionine-R-sulfoxide [extracellular] ⇌ L-methionine-R-sulfoxide [periplasm]

331. L-methionine R-oxide transport via ABC system, periplasmatic
   ATP [cytoplasm] + H2O [cytoplasm] + L-methionine-R-sulfoxide [periplasm] → ADP [cytoplasm] + H+ [cytoplasm] + L-methionine-R-sulfoxide [cytoplasm] + phosphate [cytoplasm]

332. L-Methionine Sulfoxide diffusion extracellular to periplasm
   L-Methionine Sulfoxide [extracellular] ⇌ L-Methionine Sulfoxide [periplasm]

333. L-methionine S-oxide transport via ABC system, periplasmatic
   ATP [cytoplasm] + H2O [cytoplasm] + L-Methionine Sulfoxide [periplasm] → ADP [cytoplasm] + H+ [cytoplasm] + L-Methionine Sulfoxide [cytoplasm] + phosphate [cytoplasm]

334. D-Methionine diffusion extracellular to periplasm
   D-Methionine [extracellular] ⇌ D-Methionine [periplasm]

335. D-methionine transport via ABC system, periplasmatic
   ATP [cytoplasm] + H2O [cytoplasm] + D-Methionine [periplasm] → ADP [cytoplasm] + H+ [cytoplasm] + D-Methionine [cytoplasm] + phosphate [cytoplasm]

336. L-methionine diffusion extracellular to periplasm
   L-methionine [extracellular] ⇌ L-methionine [periplasm]

337. L-methionine transport via ABC system, periplasmatic
   ATP [cytoplasm] + H2O [cytoplasm] + L-methionine [periplasm] → ADP [cytoplasm] + H+ [cytoplasm] + L-methionine [cytoplasm] + phosphate [cytoplasm]

338. magnesium diffusion extracellular to periplasm
   magnesium [extracellular] ⇌ magnesium [periplasm]

339. magnesium transport via ABC system, periplasmatic
   ATP [cytoplasm] + H2O [cytoplasm] + magnesium [periplasm] → ADP [cytoplasm] + H+ [cytoplasm] + magnesium [cytoplasm] + phosphate [cytoplasm]

340. magnesium transport in/out via permease (no H+), periplasmatic
   magnesium [cytoplasm] ⇌ magnesium [periplasm]

341. Menaquinone Secretion/ Uptake (Menaquinone 8), periplasmatic
   Menaquinone 8 [cytoplasm] ⇌ Menaquinone 8 [periplasm]

342. Menaquinone 8 diffusion extracellular to periplasm
   Menaquinone 8 [extracellular] ⇌ Menaquinone 8 [periplasm]

343. Facilitated Diffusion via Aquaporin into Extracellular Space, periplasmatic
   methylammonium [cytoplasm] ⇌ methylammonium [periplasm]

344. methylammonium diffusion extracellular to periplasm
   methylammonium [extracellular] ⇌ methylammonium [periplasm]

345. Mn2+ diffusion extracellular to periplasm
   Mn2+ [extracellular] ⇌ Mn2+ [periplasm]

346. manganese transport via ABC system, periplasmatic
   ATP [cytoplasm] + H2O [cytoplasm] + Mn2+ [periplasm] → ADP [cytoplasm] + H+ [cytoplasm] + Mn2+ [cytoplasm] + phosphate [cytoplasm]

347. manganese transport in via proton symport, periplasmatic
   H+ [periplasm] + Mn2+ [periplasm] → H+ [cytoplasm] + Mn2+ [cytoplasm]

348. D-Mannitol diffusion extracellular to periplasm
   D-Mannitol [extracellular] ⇌ D-Mannitol [periplasm]

349. mannitol transport via PEP:Pyr PTS, periplasmatic
   D-Mannitol [periplasm] + Phosphoenolpyruvate [cytoplasm] → D-Mannitol 1-phosphate [cytoplasm] + Pyruvate [cytoplasm]

350. 3-(n-Morpholino)Propanesulfonic Acid diffusion extracellular to periplasm
   3-(n-Morpholino)Propanesulfonic Acid [extracellular] ⇌ 3-(n-Morpholino)Propanesulfonic Acid [periplasm]

351. MOPS transport via ABC system, periplasmatic
   ATP [cytoplasm] + H2O [cytoplasm] + 3-(n-Morpholino)Propanesulfonic Acid [periplasm] → ADP [cytoplasm] + H+ [cytoplasm] + 3-(n-Morpholino)Propanesulfonic Acid [cytoplasm] + phosphate [cytoplasm]

352. methanesulfonate diffusion extracellular to periplasm
   methanesulfonate [extracellular] ⇌ methanesulfonate [periplasm]

353. methanesulfonate transport via ABC system (periplasm), periplasmatic
   ATP [cytoplasm] + H2O [cytoplasm] + methanesulfonate [periplasm] → ADP [cytoplasm] + H+ [cytoplasm] + methanesulfonate [cytoplasm] + phosphate [cytoplasm]

354. Sodium diffusion extracellular to periplasm
   Sodium [extracellular] ⇌ Sodium [periplasm]

355. Nicotinic acid transport by proton symport reversible, periplasmatic
   H+ [cytoplasm] + Nicotinate [cytoplasm] ⇌ H+ [periplasm] + Nicotinate [periplasm]

356. Nicotinate diffusion extracellular to periplasm
   Nicotinate [extracellular] ⇌ Nicotinate [periplasm]

357. sodium transport out via proton antiport, periplasmatic
   H+ [periplasm] + Sodium [cytoplasm] → H+ [cytoplasm] + Sodium [periplasm]

358. Nicotinamide transport by proton symport reversible, periplasmatic
   H+ [cytoplasm] + Nicotinamide [cytoplasm] ⇌ H+ [periplasm] + Nicotinamide [periplasm]

359. Nicotinamide diffusion extracellular to periplasm
   Nicotinamide [extracellular] ⇌ Nicotinamide [periplasm]

360. Nitrosochloramphenicol diffusion extracellular to periplasm
   Nitrosochloramphenicol [extracellular] ⇌ Nitrosochloramphenicol [periplasm]

361. Transport of Ammonium ion, periplasmatic
   Ammonium [periplasm] ⇌ Ammonium [cytoplasm]

362. Ammonium diffusion extracellular to periplasm
   Ammonium [extracellular] ⇌ Ammonium [periplasm]

363. nickel diffusion extracellular to periplasm
   nickel [extracellular] ⇌ nickel [periplasm]

364. nickel transport via ABC system, periplasmatic
   ATP [cytoplasm] + H2O [cytoplasm] + nickel [periplasm] → ADP [cytoplasm] + H+ [cytoplasm] + nickel [cytoplasm] + phosphate [cytoplasm]

365. NMN diffusion extracellular to periplasm
   NMN [extracellular] ⇌ NMN [periplasm]

366. NMN permease, periplasmatic
   NMN [periplasm] → NMN [cytoplasm]

367. Nitrite diffusion extracellular to periplasm
   Nitrite [extracellular] ⇌ Nitrite [periplasm]

368. nitrite transport in via proton symport, reversible, periplasmatic
   H+ [periplasm] + Nitrite [periplasm] ⇌ H+ [cytoplasm] + Nitrite [cytoplasm]

369. nitrate transport in via nitrite antiport, periplasmatic
   Nitrite [cytoplasm] + Nitrate [periplasm] → Nitrite [periplasm] + Nitrate [cytoplasm]

370. Nitrate diffusion extracellular to periplasm
   Nitrate [extracellular] ⇌ Nitrate [periplasm]

371. nitrate transport via ABC system, periplasmatic, EC 3.6.3.26
   ATP [cytoplasm] + H2O [cytoplasm] + Nitrate [periplasm] → ADP [cytoplasm] + H+ [cytoplasm] + Nitrate [cytoplasm] + phosphate [cytoplasm]

372. nitrate transport in via proton symport, periplasmatic
   H+ [periplasm] + Nitrate [periplasm] → H+ [cytoplasm] + Nitrate [cytoplasm]

373. Nitrazepam, Benzalin, Neozepam diffusion extracellular to periplasm
   Nitrazepam, Benzalin, Neozepam [extracellular] ⇌ Nitrazepam, Benzalin, Neozepam [periplasm]

374. O2 transport in via diffusion, periplasmatic
   O2 [periplasm] → O2 [cytoplasm]

375. O2 diffusion extracellular to periplasm
   O2 [extracellular] ⇌ O2 [periplasm]

376. octadecanoate (n-C18:0) diffusion extracellular to periplasm
   octadecanoate (n-C18:0) [extracellular] ⇌ octadecanoate (n-C18:0) [periplasm]

377. Octadecanoate transport via proton symport, periplasmatic
   H+ [periplasm] + octadecanoate (n-C18:0) [periplasm] → H+ [cytoplasm] + octadecanoate (n-C18:0) [cytoplasm]

378. Oxalate secretion by diffusion, periplasmatic
   oxalate(2-) [cytoplasm] → oxalate(2-) [periplasm]

379. oxalate(2-) diffusion extracellular to periplasm
   oxalate(2-) [extracellular] ⇌ oxalate(2-) [periplasm]

380. Lead diffusion extracellular to periplasm
   Lead [extracellular] ⇌ Lead [periplasm]

381. Lead (Pb+2) ABC transporter, periplasmatic
   ATP [cytoplasm] + H2O [cytoplasm] + Lead [cytoplasm] → ADP [cytoplasm] + H+ [cytoplasm] + Lead [periplasm] + phosphate [cytoplasm]

382. p-Cresol diffusion extracellular to periplasm
   p-Cresol [extracellular] ⇌ p-Cresol [periplasm]

383. p-cresol transport via proton symport, periplasmatic
   H+ [periplasm] + p-Cresol [periplasm] ⇌ H+ [cytoplasm] + p-Cresol [cytoplasm]

384. Protoheme diffusion extracellular to periplasm
   Protoheme [extracellular] ⇌ Protoheme [periplasm]

385. Heme transport via ABC system, periplasmatic
   ATP [cytoplasm] + H2O [cytoplasm] + Protoheme [periplasm] → ADP [cytoplasm] + H+ [cytoplasm] + Protoheme [cytoplasm] + phosphate [cytoplasm]

386. L-phenylalanine diffusion extracellular to periplasm
   L-phenylalanine [extracellular] ⇌ L-phenylalanine [periplasm]

387. L-phenylalanine transport via proton symport, periplasmatic
   H+ [periplasm] + L-phenylalanine [periplasm] → H+ [cytoplasm] + L-phenylalanine [cytoplasm]

388. Transport of L-Phenylalanine  via Diffusion, periplasmatic
   L-phenylalanine [periplasm] ⇌ L-phenylalanine [cytoplasm]

389. Pimelate diffusion extracellular to periplasm
   Pimelate [extracellular] ⇌ Pimelate [periplasm]

390. pimelate transport via diffusion, reversible, periplasmatic
   Pimelate [periplasm] ⇌ Pimelate [cytoplasm]

391. phosphate transport via ABC system, periplasmatic
   ATP [cytoplasm] + H2O [cytoplasm] + phosphate [periplasm] → ADP [cytoplasm] + H+ [cytoplasm] + 2 phosphate [cytoplasm]

392. PIt6b irreversible, periplasmatic
   H+ [periplasm] + phosphate [periplasm] → H+ [cytoplasm] + phosphate [cytoplasm]

393. PIt7ir, periplasmatic
   3 Sodium [periplasm] + phosphate [periplasm] → 3 Sodium [cytoplasm] + phosphate [cytoplasm]

394. hydrogenphosphate diffusion extracellular to periplasm
   phosphate [extracellular] ⇌ phosphate [periplasm]

395. (R)-Pantothenate diffusion extracellular to periplasm
   (R)-Pantothenate [extracellular] ⇌ (R)-Pantothenate [periplasm]

396. Pantothenate sodium symporter, periplasmatic
   Sodium [periplasm] + (R)-Pantothenate [periplasm] → Sodium [cytoplasm] + (R)-Pantothenate [cytoplasm]

397. Diphosphate exporter, periplasmatic
   Diphosphate [cytoplasm] → Diphosphate [periplasm]

398. Diphosphate diffusion extracellular to periplasm
   Diphosphate [extracellular] ⇌ Diphosphate [periplasm]

399. Phenylpropanoate diffusion extracellular to periplasm
   Phenylpropanoate [extracellular] ⇌ Phenylpropanoate [periplasm]

400. 3-phenylpropionate transport via proton symport, reversible, periplasmatic
   H+ [periplasm] + Phenylpropanoate [periplasm] ⇌ H+ [cytoplasm] + Phenylpropanoate [cytoplasm]

401. L-proline diffusion extracellular to periplasm
   L-proline [extracellular] ⇌ L-proline [periplasm]

402. Transport of Proline via Pat4, periplasmatic
   L-proline [periplasm] ⇌ L-proline [cytoplasm]

403. L-proline transport via ABC system, periplasmatic
   ATP [cytoplasm] + H2O [cytoplasm] + L-proline [periplasm] → ADP [cytoplasm] + H+ [cytoplasm] + phosphate [cytoplasm] + L-proline [cytoplasm]

404. L proline transport in via proton symport, periplasmatic
   H+ [periplasm] + L-proline [periplasm] → H+ [cytoplasm] + L-proline [cytoplasm]

405. Na+/Proline-L Symporter, periplasmatic
   Sodium [periplasm] + L-proline [periplasm] → Sodium [cytoplasm] + L-proline [cytoplasm]

406. Putrescine diffusion extracellular to periplasm
   Putrescine [extracellular] ⇌ Putrescine [periplasm]

407. Putrescine-ABC transport, periplasmatic, EC 3.6.3.31
   ATP [cytoplasm] + H2O [cytoplasm] + Putrescine [periplasm] → ADP [cytoplasm] + H+ [cytoplasm] + phosphate [cytoplasm] + Putrescine [cytoplasm]

408. R406 diffusion extracellular to periplasm
   R406 [extracellular] ⇌ R406 [periplasm]

409. R788 (Fostamatinib) diffusion extracellular to periplasm
   R788 (Fostamatinib) [extracellular] ⇌ R788 (Fostamatinib) [periplasm]

410. Raffinose diffusion extracellular to periplasm
   Raffinose [extracellular] ⇌ Raffinose [periplasm]

411. raffinose transport via ABC system (import), periplasmatic
   ATP [cytoplasm] + H2O [cytoplasm] + Raffinose [periplasm] → ADP [cytoplasm] + H+ [cytoplasm] + phosphate [cytoplasm] + Raffinose [cytoplasm]

412. Riboflavin diffusion extracellular to periplasm
   Riboflavin [extracellular] ⇌ Riboflavin [periplasm]

413. riboflavin transport in via proton symport reversible, periplasmatic
   H+ [periplasm] + Riboflavin [periplasm] ⇌ H+ [cytoplasm] + Riboflavin [cytoplasm]

414. D-ribose diffusion extracellular to periplasm
   D-ribose [extracellular] ⇌ D-ribose [periplasm]

415. D-ribose transport via ABC system, periplasmatic, EC 3.6.3.17
   ATP [cytoplasm] + H2O [cytoplasm] + D-ribose [periplasm] → ADP [cytoplasm] + H+ [cytoplasm] + phosphate [cytoplasm] + D-ribose [cytoplasm]

416. D-ribose transport out via ABC system, periplasmatic
   ATP [cytoplasm] + H2O [cytoplasm] + D-ribose [cytoplasm] → ADP [cytoplasm] + H+ [cytoplasm] + phosphate [cytoplasm] + D-ribose [periplasm]

417. L-Rhamnose diffusion extracellular to periplasm
   L-Rhamnose [extracellular] ⇌ L-Rhamnose [periplasm]

418. L-rhamnose transport via proton symport, periplasmatic
   H+ [periplasm] + L-Rhamnose [periplasm] ⇌ H+ [cytoplasm] + L-Rhamnose [cytoplasm]

419. Salicin diffusion extracellular to periplasm
   Salicin [extracellular] ⇌ Salicin [periplasm]

420. salicin transport via PEP:Pyr PTS, periplasmatic
   Phosphoenolpyruvate [cytoplasm] + Salicin [periplasm] → Pyruvate [cytoplasm] + Salicin 6-phosphate [cytoplasm]

421. D-glucitol diffusion extracellular to periplasm
   D-glucitol [extracellular] ⇌ D-glucitol [periplasm]

422. D sorbitol transport via PEPPyr PTS, periplasmatic
   Phosphoenolpyruvate [cytoplasm] + D-glucitol [periplasm] → Pyruvate [cytoplasm] + D-Sorbitol 6-phosphate [cytoplasm]

423. selenite diffusion extracellular to periplasm
   selenite [extracellular] ⇌ selenite [periplasm]

424. selenate diffusion extracellular to periplasm
   selenate [extracellular] ⇌ selenate [periplasm]

425. D-serine diffusion extracellular to periplasm
   D-serine [extracellular] ⇌ D-serine [periplasm]

426. d_Serine transport via proton symport, periplasmatic
   H+ [periplasm] + D-serine [periplasm] ⇌ H+ [cytoplasm] + D-serine [cytoplasm]

427. L-serine diffusion extracellular to periplasm
   L-serine [extracellular] ⇌ L-serine [periplasm]

428. Major Facilitator (Mfs) Tcdb:2.A.18.8.1, periplasmatic
   H+ [periplasm] + L-serine [periplasm] → H+ [cytoplasm] + L-serine [cytoplasm]

429. Major Facilitator (Mfs) Tcdb:2.A.1.44.1, periplasmatic
   L-serine [periplasm] ⇌ L-serine [cytoplasm]

430. Siroheme diffusion extracellular to periplasm
   Siroheme [extracellular] ⇌ Siroheme [periplasm]

431. Siroheme transport via ABC system, periplasmatic
   ATP [cytoplasm] + H2O [cytoplasm] + Siroheme [periplasm] → ADP [cytoplasm] + H+ [cytoplasm] + phosphate [cytoplasm] + Siroheme [cytoplasm]

432. sulfate diffusion extracellular to periplasm
   sulfate [extracellular] ⇌ sulfate [periplasm]

433. sulfate transport in via proton symport, periplasmatic
   H+ [periplasm] + sulfate [periplasm] ⇌ H+ [cytoplasm] + sulfate [cytoplasm]

434. sulfate transport via ABC system, periplasmatic, EC 3.6.3.25
   ATP [cytoplasm] + H2O [cytoplasm] + sulfate [periplasm] → ADP [cytoplasm] + H+ [cytoplasm] + phosphate [cytoplasm] + sulfate [cytoplasm]

435. Spermidine diffusion extracellular to periplasm
   Spermidine [extracellular] ⇌ Spermidine [periplasm]

436. spermidine transport via ABC system, periplasmatic, EC 3.6.3.31
   ATP [cytoplasm] + H2O [cytoplasm] + Spermidine [periplasm] → ADP [cytoplasm] + H+ [cytoplasm] + phosphate [cytoplasm] + Spermidine [cytoplasm]

437. L-Sorbose diffusion extracellular to periplasm
   L-Sorbose [extracellular] ⇌ L-Sorbose [periplasm]

438. L-sorbose transport via ABC system, periplasmatic
   ATP [cytoplasm] + H2O [cytoplasm] + L-Sorbose [periplasm] → ADP [cytoplasm] + H+ [cytoplasm] + phosphate [cytoplasm] + L-Sorbose [cytoplasm]

439. Stachyose diffusion extracellular to periplasm
   Stachyose [extracellular] ⇌ Stachyose [periplasm]

440. stachyose transport via ABC system (import), periplasmatic
   ATP [cytoplasm] + H2O [cytoplasm] + Stachyose [periplasm] → ADP [cytoplasm] + H+ [cytoplasm] + phosphate [cytoplasm] + Stachyose [cytoplasm]

441. Succinate diffusion extracellular to periplasm
   Succinate [extracellular] ⇌ Succinate [periplasm]

442. succinate transport via proton symport (2 H), periplasmatic
   2 H+ [periplasm] + Succinate [periplasm] → 2 H+ [cytoplasm] + Succinate [cytoplasm]

443. Succinate transport via diffusion, periplasmatic
   Succinate [cytoplasm] ⇌ Succinate [periplasm]

444. Succintate transport via proton symport (3 H), periplasmatic
   3 H+ [periplasm] + Succinate [periplasm] → 3 H+ [cytoplasm] + Succinate [cytoplasm]

445. Sucrose diffusion extracellular to periplasm
   Sucrose [extracellular] ⇌ Sucrose [periplasm]

446. sucrose transport via PEP:Pyr PTS, periplasmatic
   Phosphoenolpyruvate [cytoplasm] + Sucrose [periplasm] → Pyruvate [cytoplasm] + Sucrose 6-phosphate [cytoplasm]

447. sulfoacetate diffusion extracellular to periplasm
   sulfoacetate [extracellular] ⇌ sulfoacetate [periplasm]

448. sulfoacetate transport via ABC system, periplasmatic
   ATP [cytoplasm] + H2O [cytoplasm] + sulfoacetate [periplasm] → ADP [cytoplasm] + H+ [cytoplasm] + phosphate [cytoplasm] + sulfoacetate [cytoplasm]

449. Taurine diffusion extracellular to periplasm
   Taurine [extracellular] ⇌ Taurine [periplasm]

450. taurine transport via ABC system, periplasmatic, EC 3.6.3.36
   ATP [cytoplasm] + H2O [cytoplasm] + Taurine [periplasm] → ADP [cytoplasm] + H+ [cytoplasm] + phosphate [cytoplasm] + Taurine [cytoplasm]

451. Taurocholate diffusion extracellular to periplasm
   taurocholate [extracellular] ⇌ taurocholate [periplasm]

452. taurochenodeoxycholate diffusion extracellular to periplasm
   taurochenodeoxycholate [extracellular] ⇌ taurochenodeoxycholate [periplasm]

453. Taurodeoxycholic acid diffusion extracellular to periplasm
   Taurodeoxycholic acid [extracellular] ⇌ Taurodeoxycholic acid [periplasm]

454. Thiamin diffusion extracellular to periplasm
   Thiamin [extracellular] ⇌ Thiamin [periplasm]

455. thiamine transport via ABC system, periplasmatic
   ATP [cytoplasm] + H2O [cytoplasm] + Thiamin [periplasm] → ADP [cytoplasm] + H+ [cytoplasm] + phosphate [cytoplasm] + Thiamin [cytoplasm]

456. Thiamine Transport in via Proton Antiport, periplasmatic
   H+ [cytoplasm] + Thiamin [periplasm] ⇌ H+ [periplasm] + Thiamin [cytoplasm]

457. L-threonine diffusion extracellular to periplasm
   L-threonine [extracellular] ⇌ L-threonine [periplasm]

458. L-threonine reversible transport via proton symport, periplasmatic
   H+ [periplasm] + L-threonine [periplasm] ⇌ H+ [cytoplasm] + L-threonine [cytoplasm]

459. Thymidine diffusion extracellular to periplasm
   Thymidine [extracellular] ⇌ Thymidine [periplasm]

460. Thymidine Transport in via Proton Symport Reversible, periplasmatic
   H+ [periplasm] + Thymidine [periplasm] ⇌ H+ [cytoplasm] + Thymidine [cytoplasm]

461. Trimethylamine N-oxide diffusion extracellular to periplasm
   Trimethylamine N-oxide [extracellular] ⇌ Trimethylamine N-oxide [periplasm]

462. trimethylamine diffusion extracellular to periplasm
   trimethylamine [extracellular] ⇌ trimethylamine [periplasm]

463. Trimethylamine transport via proton symport, reversible, periplasmatic
   H+ [periplasm] + trimethylamine [periplasm] ⇌ H+ [cytoplasm] + trimethylamine [cytoplasm]

464. Trehalose diffusion extracellular to periplasm
   Trehalose [extracellular] ⇌ Trehalose [periplasm]

465. trehalose transport via PEP:Pyr PTS, periplasmatic, EC 2.7.1.69
   Phosphoenolpyruvate [cytoplasm] + Trehalose [periplasm] → Pyruvate [cytoplasm] + alpha,alpha-Trehalose 6-phosphate [cytoplasm]

466. L-tryptophan diffusion extracellular to periplasm
   L-tryptophan [extracellular] ⇌ L-tryptophan [periplasm]

467. L-tryptophan reversible transport via proton symport, periplasmatic
   H+ [periplasm] + L-tryptophan [periplasm] ⇌ H+ [cytoplasm] + L-tryptophan [cytoplasm]

468. thiosulfate(2-) diffusion extracellular to periplasm
   thiosulfate(2-) [extracellular] ⇌ thiosulfate(2-) [periplasm]

469. thiosulfate transport via ABC system, periplasmatic, EC 3.6.3.25
   ATP [cytoplasm] + H2O [cytoplasm] + thiosulfate(2-) [periplasm] → ADP [cytoplasm] + H+ [cytoplasm] + phosphate [cytoplasm] + thiosulfate(2-) [cytoplasm]

470. tetradecanoate (n-C14:0) diffusion extracellular to periplasm
   tetradecanoate (n-C14:0) [extracellular] ⇌ tetradecanoate (n-C14:0) [periplasm]

471. Tetradecanoate transport via proton symport, periplasmatic
   H+ [periplasm] + tetradecanoate (n-C14:0) [periplasm] → H+ [cytoplasm] + tetradecanoate (n-C14:0) [cytoplasm]

472. tyraminium diffusion extracellular to periplasm
   Tyramine [extracellular] ⇌ Tyramine [periplasm]

473. Tyramine transport in via proton symport reversible, periplasmatic
   H+ [periplasm] + Tyramine [periplasm] ⇌ H+ [cytoplasm] + Tyramine [cytoplasm]

474. L-tyrosine diffusion extracellular to periplasm
   L-tyrosine [extracellular] ⇌ L-tyrosine [periplasm]

475. L-tyrosine reversible transport via proton symport, periplasmatic
   H+ [periplasm] + L-tyrosine [periplasm] ⇌ H+ [cytoplasm] + L-tyrosine [cytoplasm]

476. uracil diffusion extracellular to periplasm
   uracil [extracellular] ⇌ uracil [periplasm]

477. uracil transport in via proton symport, periplasmatic
   H+ [periplasm] + uracil [periplasm] → H+ [cytoplasm] + uracil [cytoplasm]

478. Urea diffusion extracellular to periplasm
   Urea [extracellular] ⇌ Urea [periplasm]

479. Urea Transport via Facilitate Diffusion, periplasmatic
   Urea [periplasm] ⇌ Urea [cytoplasm]

480. Uridine diffusion extracellular to periplasm
   Uridine [extracellular] ⇌ Uridine [periplasm]

481. Uridine Transport in via Proton Symport Reversible, periplasmatic
   H+ [periplasm] + Uridine [periplasm] ⇌ H+ [cytoplasm] + Uridine [cytoplasm]

482. L-valine diffusion extracellular to periplasm
   L-valine [extracellular] ⇌ L-valine [periplasm]

483. L-valine transport via ABC system, periplasmatic
   ATP [cytoplasm] + H2O [cytoplasm] + L-valine [periplasm] → ADP [cytoplasm] + H+ [cytoplasm] + phosphate [cytoplasm] + L-valine [cytoplasm]

484. L-valine reversible transport via proton symport, periplasmatic
   H+ [periplasm] + L-valine [periplasm] ⇌ H+ [cytoplasm] + L-valine [cytoplasm]

485. L-Valine Transport in via Sodium Symport, periplasmatic
   Sodium [periplasm] + L-valine [periplasm] → Sodium [cytoplasm] + L-valine [cytoplasm]

486. Xanthine diffusion extracellular to periplasm
   Xanthine [extracellular] ⇌ Xanthine [periplasm]

487. xanthine transport in via proton symport, periplasmatic
   H+ [periplasm] + Xanthine [periplasm] → H+ [cytoplasm] + Xanthine [cytoplasm]

488. Xylooligosaccharide, xylotetraose diffusion extracellular to periplasm
   Xylooligosaccharide, xylotetraose [extracellular] ⇌ Xylooligosaccharide, xylotetraose [periplasm]

489. Xylotetraose transport via ABC system, periplasmatic
   ATP [cytoplasm] + H2O [cytoplasm] + Xylooligosaccharide, xylotetraose [periplasm] → ADP [cytoplasm] + H+ [cytoplasm] + phosphate [cytoplasm] + Xylooligosaccharide, xylotetraose [cytoplasm]

490. aldehydo-D-xylose diffusion extracellular to periplasm
   aldehydo-D-xylose [extracellular] ⇌ aldehydo-D-xylose [periplasm]

491. D-xylose transport via ABC system, periplasmatic
   ATP [cytoplasm] + H2O [cytoplasm] + aldehydo-D-xylose [periplasm] → ADP [cytoplasm] + H+ [cytoplasm] + phosphate [cytoplasm] + aldehydo-D-xylose [cytoplasm]

492. D-Xylose Reversible Transport, periplasmatic
   aldehydo-D-xylose [periplasm] ⇌ aldehydo-D-xylose [cytoplasm]

493. Zinc diffusion extracellular to periplasm
   Zinc [extracellular] ⇌ Zinc [periplasm]

494. zinc transport via ABC system, periplasmatic, EC 3.6.3.5
   ATP [cytoplasm] + H2O [cytoplasm] + Zinc [periplasm] → ADP [cytoplasm] + H+ [cytoplasm] + phosphate [cytoplasm] + Zinc [cytoplasm]

Subsystem: Transport, periplasmatic